Cardiolipin Biosynthesis CL(10:0/14:1(11Z)/20:1(13Z)/26:1(11Z)) (SMP0003667, PW004465)

Organism: Saccharomyces cerevisiae
Category: Metabolite Pathway / Metabolic

Description
The biosynthesis of cardiolipin (CL) begins in the endoplasmic reticulum. Glycerone phosphate interacts with an NADPH resulting in the release of NADP and glycerol 3-phosphate. Glycerol 3-phosphate reacts with glycerol-3-phosphate O-acyltransferase resulting in the release of 1-acyl-sn-glycerol 3-phosphate (lysophosphatidic acid or LysoPA). The resulting compound reacts with an acyl-CoA via lysophosphatidate acyltransferase, resulting in the release of a phosphatidic acid (PA or 1,2-diacyl-sn-glycerol 3-phosphate). Phosphatidic acid is transported to the mitochondrial outer membrane. Once in, it gets transported into the mitochondrial inner membrane. The phosphatidic acid reacts with cytidine triphosphate through a phosphatidate cytidyltransferase resulting in the release of a CDP-diacylglycerol (CDP-DG). The resulting compound reacts with a glycerol 3-phosphate through a CDP-diacylglycerol-glycerol-3-phosphate 3-phosphatidyltransferase resulting in the release of cytidine monophosphate and phosphatidylglycerophosphate (PGP). PGP reacts with phosphatidylglycerophosphatase GEP4 resulting in the release of phosphatidylglycerol (PG). PG reacts with a CDP-DG through a cardiolipin synthase resulting in the release of CL and cytidine monophosphate. Cardiolipin remodelling begins with the removal of an acyl chain to form 1-monolysocardiolipin (1-MLCL) via the lipase Cld1p. This is followed by the enzyme Taz1p transferring an acyl chain from a phospholipid (e.g. phosphatidylcholine) to reform cardiolipin.

Steps
1. Hydrogen Ion + Glycerone phosphate + NADPH => NADP + Glycerol 3-phosphate
2. (2E)-Hexadecenoyl-CoA + Glycerol 3-phosphate => Coenzyme A + 1-palmitoylglycerol 3-phosphate; enzyme: Glycerol-3-phosphate O-acyltransferase (GPT2, SCT1)
3. Palmityl-CoA + 1-palmitoylglycerol 3-phosphate => Coenzyme A + PA(10:0/14:1(11Z)); enzyme: oleoyl-CoA: lysophosphatidate acyltransferase (LOA1, ALE1, TGL4, SLC1, TGL5)
4. Transport: PA(10:0/14:1(11Z)) [Endoplasmic Reticulum] => PA(10:0/14:1(11Z)) [Mitochondrial Outer Membrane]; transporter: ERMES COMPLEX (MMM1, MDM12, MDM10, MDM34)
5. Transport: PA(10:0/14:1(11Z)) [Mitochondrial Outer Membrane] => PA(10:0/14:1(11Z)) [Inner Membrane]; transporter: Ups1/Mdm35p heterodimer (UPS1, MDM35)
6. Cytidine triphosphate + Hydrogen Ion + PA(10:0/14:1(11Z)) => CDP-DG(10:0/14:1(11Z)) + Pyrophosphate; enzyme: Phosphatidate cytidylyltransferase (CDS1, TAM41); EC 2.7.7.41
7. CDP-DG(10:0/14:1(11Z)) + Glycerol 3-phosphate => Cytidine monophosphate + PGP(16:0/16:0) + Hydrogen Ion; enzyme: CDP-diacylglycerol--glycerol-3-phosphate 3-phosphatidyltransferase (PGS1); EC 2.7.8.5
8. Water + PGP(16:0/16:0) => PG(16:0/16:0) + Phosphate; enzyme: Phosphatidylglycerophosphatase GEP4, mitochondrial (GEP4); EC 3.1.3.27
9. PG(16:0/16:0) + CDP-DG(20:1(13Z)/26:1(11Z)) => Cytidine monophosphate + CL(10:0/14:1(11Z)/20:1(13Z)/26:1(11Z)) + Hydrogen Ion; enzyme: Cardiolipin synthase (CMP-forming) (CRD1); EC 2.7.8.41
10. CL(10:0/14:1(11Z)/20:1(13Z)/26:1(11Z)) => CL(10:0/14:1(11Z)/20:1(13Z)/26:1(11Z)) (the change is not specified)
11. CL(10:0/14:1(11Z)/20:1(13Z)/26:1(11Z)) => 1-MLCL(0:0/16:0/16:0/16:0); enzyme: lipase Cldp1 (CENPK1137D_3078)
12. 1-MLCL(0:0/16:0/16:0/16:0) => 2-MLCL(16:0/16:0/16:0/0:0)
13. 2-MLCL(16:0/16:0/16:0/0:0) => 2-MLCL(16:0/16:0/16:0/0:0) (the change is not specified)
14. 2-MLCL(16:0/16:0/16:0/0:0) => CL(10:0/14:1(11Z)/20:1(13Z)/26:1(11Z)); enzyme: transacylase Taz1p (CENPK1137D_1833)

Proteins
Glycerol-3-phosphate O-acyltransferase 2 (GPT2, P36148); Glycerol-3-phosphate O-acyltransferase 1 (SCT1, P32784); acyl-CoA:lyso-phospholipid acyltransferase (ALE1, Q08548); Probable 1-acyl-sn-glycerol-3-phosphate acyltransferase (SLC1, P33333); Lipase 4 (TGL4, P36165); Lysophosphatidic acid:oleoyl-CoA acyltransferase 1 (LOA1, Q06508); Lipase 5 (TGL5, Q12043); CDP-diacylglycerol--glycerol-3-phosphate 3-phosphatidyltransferase (PGS1, P25578); Phosphatidate cytidylyltransferase, mitochondrial (TAM41, P53230); Phosphatidylglycerophosphatase GEP4, mitochondrial (GEP4, P38812); Protein UPS1, mitochondrial (UPS1, Q05776); Mitochondrial distribution and morphology protein 34 (MDM34, P53083); Phosphatidate cytidylyltransferase (CDS1, P38221); Mitochondrial distribution and morphology protein 35 (MDM35, O60200); Maintenance of mitochondrial morphology protein 1 (MMM1, P41800); Mitochondrial distribution and morphology protein 10 (MDM10, P18409); Mitochondrial distribution and morphology protein 12 (MDM12, Q92328); Cardiolipin synthase (CMP-forming) (CRD1, Q07560); lipase Cldp1 (CENPK1137D_3078, N1P9W4); transacylase Taz1p (CENPK1137D_1833, N1NWI7)

Metabolites
(2E)-Hexadecenoyl-CoA; 1-MLCL(0:0/16:0/16:0/16:0); 1-palmitoylglycerol 3-phosphate; 2-MLCL(16:0/16:0/16:0/0:0); CDP-DG(10:0/14:1(11Z)); CDP-DG(20:1(13Z)/26:1(11Z)); CL(10:0/14:1(11Z)/20:1(13Z)/26:1(11Z)); Coenzyme A; Cytidine monophosphate; Cytidine triphosphate; Glycerol 3-phosphate; Glycerone phosphate; Hydrogen Ion; NADP; NADPH; PA(10:0/14:1(11Z)); PG(16:0/16:0); PGP(16:0/16:0); Palmityl-CoA; Phosphate; Pyrophosphate; Water

References
PMID 8196651, PMID 7961476, PMID 15210723, PMID 7476212, PMID 8789261, PMID 9169874, PMID 11544256, PMID 8196765, PMID 24374639, PMID 7608137, PMID 1332308, PMID 8972579, PMID 8203164